Cysteine and methionine metabolism in Homo sapiens
Subsystem of blankName (saracardoso/Metabolic_Models), a genome-scale metabolic model of Homo sapiens. It holds 40 reactions and 39 genes.

1. MAR03877, EC 3.3.1.1
   H2O + SAH => adenosine + homocysteine  (cytosol)
   Genes: AHCY or AHCYL2 or AHCYL1
   Evidence: PMID 8093102

2. MAR03879, EC 4.2.1.22
   homocysteine + serine => H2O + L-cystathionine  (cytosol)
   Genes: CBS
   Evidence: PMID 681363

3. MAR03881, EC 4.4.1.1
   H2O + L-cystathionine => 2-oxobutyrate + cysteine + H+ + NH3  (cytosol)
   Genes: CTH
   Evidence: PMID 10212249, 629532 Closed in the default model.

4. MAR03912, EC 2.6.1.1, 2.6.1.3
   AKG + cysteine <=> glutamate + mercaptopyruvate  (cytosol)
   Genes: GOT1 or GOT2
   Evidence: PMID 7426616, 7719646

5. MAR05391, EC 2.6.1.5
   4-methylthio-2-oxobutanoic acid + glutamate => AKG + methionine  (cytosol)
   Genes: TAT Closed in the default model.

6. MAR08066, EC 2.6.1.1, 2.6.1.3
   3-sulfopyruvate + glutamate <=> AKG + L-cysteate  (cytosol)
   Genes: GOT1 or GOT2

7. MAR03875, EC 2.5.1.6
   ATP + H2O + methionine => Pi + PPi + SAM  (cytosol)
   Genes: MAT2B or MAT1A or MAT2A
   Evidence: PMID 7213623

8. MAR03919, EC 3.5.1.14
   H2O + N-acetylmethionine <=> acetate + methionine  (cytosol)
   Genes: ABHD14A-ACY1 or ACY1
   Evidence: PMID 9518469

9. MAR05390, EC 1.4.3.2
   H2O + methionine + O2 => 4-methylthio-2-oxobutanoic acid + H+ + H2O2 + NH3  (cytosol)
   Genes: IL4I1

10. Methionine Transaminase (MAR09953), EC 3.1.1.3
   methionine + pyruvate => alanine + 4-Methyl-Thio-Oxo-Butyrate  (cytosol)
   Evidence: PMID 1770796, 3689352, 7848263, 619045 Closed in the default model.

11. Methionine Decarboxylase (MAR09954), EC 3.1.1.3
   H+ + 4-Methyl-Thio-Oxo-Butyrate => CO2 + 3-Methyl-Thio-Propionate  (cytosol)
   Evidence: PMID 100496, 619045 Closed in the default model.

12. MAR03928, EC 2.8.1.2
   H+ + mercaptopyruvate + sulfite => H2S2O3 + pyruvate  (cytosol)
   Genes: MPST or TST
   Evidence: PMID 1953758, 851908

13. MAR06515, EC 2.8.1.2
   mercaptopyruvate + sulfite => pyruvate + thiosulfate  (cytosol)
   Genes: MPST or TST

14. MAR06518, EC 2.8.1.2
   hydrogen-cyanide + mercaptopyruvate => H+ + pyruvate + thiocyanate  (cytosol)
   Genes: MPST or TST

15. MAR06519, EC 1.1.1.27
   3-mercaptolactate + NAD+ <=> H+ + mercaptopyruvate + NADH  (cytosol)
   Genes: LDHB or UEVLD or LDHC or LDHAL6A or LDHAL6B

16. MAR04302, EC 4.4.1.1, 4.4.1.8
   cysteine + H2O => 2 H+ + H2S + NH3 + pyruvate  (cytosol)
   Genes: CTH
   Evidence: PMID 10212249, 629532 Closed in the default model.

17. MAR04323, EC 4.2.1.22
   H+ + H2S + serine => cysteine + H2O  (cytosol)
   Genes: CBS
   Evidence: PMID 681363 Closed in the default model.

18. MAR08682
   cystine + 2 GSH <=> 2 cysteine + GSSG  (cytosol)

19. MAR08685
   3-mercaptolactate + cysteine + NAD+ => 3-mercaptolactate-cysteine-disulfide + H+ + NADH  (cytosol)

20. L-Cysteine L-Homocysteine-Lyase (Deaminating) (MAR02027), EC 4.4.1.1
   cysteine + H2O => H+ + H2S + NH4+ + pyruvate  (cytosol)
   Genes: CTH
   Evidence: PMID 10212249, 629532 Closed in the default model.

21. Formation of Sulfocysteine (MAR08993)
   cysteine + H+ + sulfite => S-Sulfo-L-Cysteine  (cytosol)
   Evidence: PMID 2621485 Closed in the default model.

22. Formation of Homocystine (MAR11299)
   2 GSH + L-Homocystine <=> GSSG + 2 homocysteine  (cytosol)
   Evidence: PMID 6808450, 24302617

23. MAR03917, EC 2.1.1.13
   5-methyl-THF + homocysteine => H+ + methionine + THF  (cytosol)
   Genes: MTR
   Evidence: PMID 7961628, 9013615

24. MAR03920, EC 3.1.1.2
   H2O + homocysteine-thiolactone <=> H+ + homocysteine  (cytosol)
   Genes: PON1 or PON3 or PON2
   Evidence: PMID 12234471, 11226414

25. MAR03995, EC 1.8.1.9
   cystine + H+ + NADPH => 2 cysteine + NADP+  (cytosol)
   Genes: ATG9B or TXNRD2 or TXNRD3 or TXNRD1
   Evidence: PMID 18042542 Closed in the default model.

26. MAR03996, EC 1.8.1.6
   cystine + H+ + NADH => 2 cysteine + NAD+  (cytosol) Closed in the default model.

27. MAR05381
   PAPS + thioredoxin => 2 H+ + oxidized thioredoxin + PAP + sulfite  (cytosol)
   Genes: SULT1A3

28. MAR05385, EC 5.3.1.23
   methylthioribose-1p => S-methyl-5-thio-D-ribulose-1-phosphate  (cytosol)
   Genes: MRI1

29. MAR05386, EC 4.2.1.109
   S-methyl-5-thio-D-ribulose-1-phosphate => 2,3-diketo-5-methylthiopentyl-1-phosphate + H2O  (cytosol)
   Genes: APIP

30. Acireductone Synthase (MAR05387), EC 3.1.3.77
   2,3-diketo-5-methylthiopentyl-1-phosphate + H2O => 1,2-dihydroxy-5-(methylthio)pent-1-en-3-one + Pi  (cytosol)
   Genes: ENOPH1
   Evidence: PMID 21749716

31. Acireductone Dixoygenase 1 (MAR05389), EC 1.13.11.54
   1,2-dihydroxy-5-(methylthio)pent-1-en-3-one + O2 => 4-methylthio-2-oxobutanoic acid + formate + 2 H+  (cytosol)
   Genes: ADI1
   Evidence: PMID 21749716

32. MAR05418, EC 2.3.1.1
   CoA + H+ + N-acetylmethionine <=> acetyl-CoA + methionine  (mitochondria)
   Genes: NAGS
   Evidence: PMID 12594532, 12459178

33. MAR05419, EC 2.3.1.1
   CoA + H+ + N-acetyl-L-cysteine <=> acetyl-CoA + cysteine  (mitochondria)
   Genes: NAGS
   Evidence: PMID 8898873, 7126172

34. MAR06520, EC 2.8.1.1
   hydrogen-cyanide + thiosulfate <=> H+ + sulfite + thiocyanate  (mitochondria)
   Genes: MPST or TST
   Evidence: PMID 1953758, 9070219

35. MAR04189, EC 1.8.3.1
   H2O + O2 + sulfite => H2O2 + sulfate  (mitochondria)
   Genes: SUOX
   Evidence: PMID 12763039, 16475804, 17459792

36. MAR08062
   dehydroalanine + NADPH + PAPS => L-cysteate + NADP+ + PAP  (cytosol)
   Genes: SULT1A3

37. MAR08068, EC 1.1.1.37
   (S)-3-sulfolactate + NAD+ <=> 3-sulfopyruvate + H+ + NADH  (cytosol)
   Genes: MDH1 or MDH1B

38. MAR08069, EC 1.1.1.37
   (S)-3-sulfolactate + NAD+ <=> 3-sulfopyruvate + H+ + NADH  (mitochondria)
   Genes: MDH2

39. MAR08067, EC 2.6.1.1, 2.6.1.3
   3-sulfopyruvate + glutamate <=> AKG + L-cysteate  (mitochondria)
   Genes: GOT2

40. Hypotaurine Oxidase, Extracellular (MAR08974)
   O2 + 2 hypotaurine => 2 taurine  (extracellular) Closed in the default model.

Genes: MAT2B, MAT1A, MAT2A, AHCY, AHCYL2, AHCYL1, CBS, CTH, GOT1, GOT2, MTR, ABHD14A-ACY1, ACY1, PON1, PON3, PON2, MPST, TST, ATG9B, TXNRD2, TXNRD3, TXNRD1, SUOX, SULT1A3, MRI1, APIP, ENOPH1, ADI1, IL4I1, TAT, NAGS, LDHB, UEVLD, LDHC, LDHAL6A, LDHAL6B, MDH1, MDH1B, MDH2